Cardiolipin Biosynthesis CL(10:0/14:1(11Z)/14:1(11Z)/22:1(9Z)) (PW004273)

Organism: Saccharomyces cerevisiae S288C
Source: YMDB

Proteins
Probable 1-acyl-sn-glycerol-3-phosphate acyltransferase (SLC1, YDL052C, P33333); Glycerol-3-phosphate O-acyltransferase 1 (GPT1, YBL011W, P32784); Glycerol-3-phosphate O-acyltransferase 2 (GPT2, YKR067W, P36148); Lysophospholipid acyltransferase (ALE1, YOR175C, Q08548); CDP-diacylglycerol--glycerol-3-phosphate 3-phosphatidyltransferase (PGS1, YCL004W, P25578); Phosphatidate cytidylyltransferase (CDS1, YBR029C, P38221); Cardiolipin synthase (CRD1, YDL142C, Q07560); Lipase 5 (TGL5, YOR081C, Q12043); Lipase 4 (TGL4, YKR089C, P36165); Phosphatidylglycerophosphatase GEP4, mitochondrial (GEP4, YHR100C, P38812); Taz1p (N1NWI7); Cld1p (N1P9W4); Mitochondrial distribution and morphology protein 35 (MDM35, YKL053C-A, O60200); Mitochondrial distribution and morphology protein 10 (MDM10, YAL010C, P18409); Maintenance of mitochondrial morphology protein 1 (MMM1, YLL006W, P41800); Mitochondrial distribution and morphology protein 34 (MDM34, YGL219C, P53083); Phosphatidate cytidylyltransferase, mitochondrial (TAM41, YGR046W, P53230); Protein UPS1, mitochondrial (UPS1, YLR193C, Q05776); Lysophosphatidic acid:oleoyl-CoA acyltransferase 1 (LOA1, YPR139C, Q06508); Mitochondrial distribution and morphology protein 12 (MDM12, YOL009C, Q92328)

Metabolites
Coenzyme A; Glycerol 3-phosphate; Pyrophosphate; LPA(16:0/0:0); Cytidine triphosphate; Palmityl-CoA; Dihydroxyacetone phosphate; Cytidine monophosphate; NADPH; NADP; hexadec-2-enoyl-CoA; palmitoyl-CoA; hydron; water; phosphate; PA(16:0/16:1(9Z)); CL(10:0/14:1(11Z)/14:1(11Z)/22:1(9Z)); 1-MLCL(0:0/16:0/16:0/16:0); 2-MLCL(16:0/16:0/16:0/0:0); CDP-DG(10:0/14:1(11Z)); CDP-DG(14:1(11Z)/22:1(9Z)); PA(10:0/14:1(11Z)); PGP(16:0/16:0); PG(16:0/16:0); Glycerone phosphate

Reactions of these enzymes among the pathway's metabolites
1. PA(10:0/14:1(11Z)) + Hydrogen Ion + Cytidine triphosphate => Pyrophosphate + CDP-DG(10:0/14:1(11Z)); enzyme: Phosphatidate cytidylyltransferase (CDS1), Phosphatidate cytidylyltransferase, mitochondrial (TAM41)
2. CDP-DG(10:0/14:1(11Z)) + Glycerol 3-phosphate => PGP(16:0/16:0) + Hydrogen Ion + Cytidine monophosphate; enzyme: CDP-diacylglycerol--glycerol-3-phosphate 3-phosphatidyltransferase (PGS1)
3. PGP(16:0/16:0) + water => phosphate + PG(16:0/16:0); enzyme: Phosphatidylglycerophosphatase GEP4, mitochondrial (GEP4)
4. PG(16:0/16:0) + CDP-DG(14:1(11Z)/22:1(9Z)) => Cytidine monophosphate + Hydrogen Ion + CL(10:0/14:1(11Z)/14:1(11Z)/22:1(9Z)); enzyme: Cardiolipin synthase (CRD1)
5. CL(10:0/14:1(11Z)/14:1(11Z)/22:1(9Z)) => 1-MLCL(0:0/16:0/16:0/16:0); enzyme: Cld1p (N1P9W4)
6. 2-MLCL(16:0/16:0/16:0/0:0) => CL(10:0/14:1(11Z)/14:1(11Z)/22:1(9Z)); enzyme: Taz1p (N1NWI7)